Cardiolipin Biosynthesis CL(8:0/i-12:0/14:0/22:0) (PW379843)

Organism: Homo sapiens
Category: Metabolic

Reactions among these elements:
1. Dihydroxyacetone phosphate + NADH => Glycerol 3-phosphate + NAD; catalyst: Glycerol-3-phosphate dehydrogenase [NAD(+)], cytoplasmic (GPD1)
2. Octanoyl-CoA + Glycerol 3-phosphate => Coenzyme A + LysoPA(8:0/0:0); catalyst: Glycerol-3-phosphate acyltransferase (GPAM)
3. LysoPA(8:0/0:0) + Isododecanoyl-CoA => Coenzyme A + PA(8:0/i-12:0); catalyst: 1-Acyl-sn-glycerol-3-phosphate acyltransferase epsilon

Proteins:
Glycerol-3-phosphate dehydrogenase [NAD(+)], cytoplasmic (GPD1, P21695); 1-Acyl-sn-glycerol-3-phosphate acyltransferase epsilon (AGPAT5, Q9NUQ2); Phosphatidate cytidylyltransferase 2 (CDS2, O95674); CDP-diacylglycerol--glycerol-3-phosphate 3-phosphatidyltransferase, mitochondrial (PGS1, Q32NB8); Phosphatidylglycerophosphatase and protein-tyrosine phosphatase 1 (PTPMT1, Q8WUK0); Cardiolipin synthase (CRLS1, Q9UJA2); Glycerol-3-phosphate acyltransferase

Genes in the diagram:
GPAM

Metabolites:
CDP-DG(14:0/22:0); Coenzyme A; Cytidine monophosphate; Cytidine triphosphate; Dihydroxyacetone phosphate; Glycerol 3-phosphate; Hydrogen Ion; Isododecanoyl-CoA; LysoPA(8:0/0:0); NAD; NADH; Octanoyl-CoA; PA(8:0/i-12:0); PG(16:0/16:0); Phosphate; Pyrophosphate; Water

Description:
Cardiolipin (CL) is an important component of the inner mitochondrial membrane where it constitutes about 20% of the total lipid composition. It is essential for the optimal function of numerous enzymes that are involved in mitochondrial energy metabolism (Wikipedia). Cardiolipin biosynthesis occurs mainly in the mitochondria, but there also exists an alternative synthesis route for CDP-diacylglycerol that takes place in the endoplasmic reticulum. This second route may supplement this pathway. All membrane-localized enzymes are coloured dark green in the image. First, dihydroxyacetone phosphate (or glycerone phosphate) from glycolysis is used by the cytosolic enzyme glycerol-3-phosphate dehydrogenase [NAD(+)] to synthesize sn-glycerol 3-phosphate. Second, the mitochondrial outer membrane enzyme glycerol-3-phosphate acyltransferase esterifies an acyl-group to the sn-1 position of sn-glycerol 3-phosphate to form 1-acyl-sn-glycerol 3-phosphate (lysophosphatidic acid or LPA). Third, the enzyme 1-acyl-sn-glycerol-3-phosphate acyltransferase converts LPA into phosphatidic acid (PA or 1,2-diacyl-sn-glycerol 3-phosphate) by esterifying an acyl-group to the sn-2 position of the glycerol backbone. PA is then transferred to the inner mitochondrial membrane to continue cardiolipin synthesis. Fourth, magnesium-dependent phosphatidate cytidylyltransferase catalyzes the conversion of PA into CDP-diacylglycerol. Fifth, CDP-diacylglycerol--glycerol-3-phosphate 3-phosphatidyltransferase synthesizes phosphatidylglycerophosphate (PGP). Sixth, phosphatidylglycerophosphatase and protein-tyrosine phosphatase dephosphorylates PGP to form phosphatidylglycerol (PG). Last, cardiolipin synthase catalyzes the synthesis of cardiolipin by transferring a phosphatidyl group from a second CDP-diacylglycerol to PG. It requires a divalent metal cation cofactor.

References:
PMID 16678169, PMID 21173190, PMID 22409430, PMID 16460752